Flavonoid biosynthesis in Pseudomonas aeruginosa
Subsystem of Pseudomonas_aeruginosa_F23197_SEED_model (liaochen1988/Source_code_for_Pseudomonas_Metabolomics_Paper), a genome-scale metabolic model of Pseudomonas aeruginosa. It holds 7 reactions and 3 genes.
The model file names no subsystems; reactions are grouped by the subsystem or pathway that their identifiers have in BiGG, VMH, KEGG or MetaCyc, so a group may be only a fragment of its pathway.

1. flavonoid,NADPH:oxygen oxidoreductase (3'-hydroxylating) (rxn07822_c0), EC 1.14.13.21
   NADPH + O2 + H+ + Garbanzol <-> H2O + NADP + Fustin  (cytosol_0)
   Genes: fig|287.6611.peg.4283

2. flavonoid,NADPH:oxygen oxidoreductase (3'-hydroxylating) (rxn02239_c0), EC 1.14.13.21, 1.14.13.88
   NADPH + O2 + H+ + Aromadendrin <-> H2O + NADP + Taxifolin  (cytosol_0)
   Genes: fig|287.6611.peg.4283

3. flavonoid,NADPH:oxygen oxidoreductase (3'-hydroxylating) (rxn07792_c0), EC 1.14.13.21
   NADPH + O2 + H+ + Liquiritigenin <-> H2O + NADP + Butin  (cytosol_0)
   Genes: fig|287.6611.peg.4283

4. malonyl-CoA:4-coumaroyl-CoA malonyltransferase (cyclizing, reducing) (rxn07219_c0), EC 1.3.1.-, 2.3.1.170, 2.3.1.74
   NADPH + 4 H+ + 3 Malonyl-CoA + 4-Coumaroyl-CoA <-> H2O + NADP + 4 CoA + 3 CO2 + Isoliquiritigenin  (cytosol_0)
   Genes: fig|287.6611.peg.1428 or fig|287.6611.peg.241

5. flavonoid,NADPH:oxygen oxidoreductase (3'-hydroxylating) (rxn01765_c0), EC 1.14.13.21, 1.14.13.88
   NADPH + O2 + H+ + Naringenin <-> H2O + NADP + Eriodictyol  (cytosol_0)
   Genes: fig|287.6611.peg.4283

6. flavonoid,NADPH:oxygen oxidoreductase (3'-hydroxylating) (rxn04392_c0), EC 1.14.13.21
   NADPH + O2 + H+ + Apigenin <-> H2O + NADP + Luteolin  (cytosol_0)
   Genes: fig|287.6611.peg.4283

7. flavonoid,NADPH:oxygen oxidoreductase (3'-hydroxylating) (rxn04393_c0), EC 1.14.13.21
   NADPH + O2 + Luteolin <-> H2O + NADP + Quercetin  (cytosol_0)
   Genes: fig|287.6611.peg.4283